One subsystem of 1177574.116 (emmamglass/ProbioticsAndWomensHealth), a genome-scale metabolic model of Prevotella jejuni: 7 reactions and 11 genes.
The model file names no subsystems; reactions are grouped by the subsystem or pathway that their identifiers have in BiGG, VMH, KEGG or MetaCyc, so a group may be only a fragment of its pathway.
Identifiers like pje:CRM71_12495 are KEGG genes, often of other species, which seem to stand in for this genome's matching genes.

reaction | equation | compartment | EC | gene rule | PMID
Phosphoglycolate Phosphatase, Glyoxysomal | 2-Phosphoglycolate + H2O → Glycolate + Phosphate | cytosol | 3.1.3.18 | pje:CRM71_12495 or pje:CRM71_10870 | -
(S)-2-Hydroxy-Acid Oxidase | O2 + Glycolate → Glyoxalate + H2O2 | cytosol | 1.1.3.15 | magq:MGMAQ_0552 or dms:E8L03_10965 | -
Glycolate dehydrogenase (NAD) | NAD + Glycolate ⇌ NADH + Glyoxalate + H+ | cytosol | 1.1.1.26, 1.1.1.29, 1.1.99.14 | pje:CRM71_13325 | -
3-Oxalomalate Glyoxylate-Lyase (Oxaloacetate-Forming) | 3-Oxalomalate ⇌ Oxaloacetate + Glyoxalate | cytosol | 4.1.3.13 | - | -
Aminomethyltransferase | NAD + Glycine + Tetrahydrofolate ⇌ NADH + CO2 + NH3 + 5-10-Methylenetetrahydrofolate | cytosol | 1.4.4.2, 1.8.1.4, 2.1.2.10 | pje:CRM71_10235 or pje:CRM71_10225 or pje:CRM71_10230 or pje:CRM71_10245 or pje:CRM71_10240 | -
Oxalate Decarboxylase | Oxalate + H+ → CO2 + Formate | cytosol | 4.1.1.2 | lpav:PLANPX_0385 | -
glycolaldehyde:NAD+ oxidoreductase | Glycolaldehyde + H2O + NAD → NADH + 2 H+ + Glycolate | cytosol | 1.2.1.21 | - | -

Genes: pje:CRM71_12495, pje:CRM71_10870, magq:MGMAQ_0552, dms:E8L03_10965, pje:CRM71_10235, pje:CRM71_10225, pje:CRM71_10230, pje:CRM71_10245, pje:CRM71_10240, pje:CRM71_13325, lpav:PLANPX_0385

Subsystem: Glyoxylate and dicarboxylate metabolism